A KEGG organism pathway
Organism: Micromonospora craniellae (Prokaryotes > Bacteria > Actinomycetota > Micromonospora)
The steps and any description are KEGG's general ones. This genome's genes are matched to them by orthology.

Reaction sequence 1
1. beta-D-Glucose 6-phosphate => D-Glucono-1,5-lactone 6-phosphate. beta-D-Glucose 6-phosphate + NADP+ <=> D-Glucono-1,5-lactone 6-phosphate + NADPH + H+ (R02736, EC 1.1.1.363, 1.1.1.49). Catalysed by glucose-6-phosphate 1-dehydrogenase: ID554_24660, ID554_26705. Alternatively: beta-D-Glucose 6-phosphate + NAD+ <=> D-Glucono-1,5-lactone 6-phosphate + NADH + H+ (R10907, EC 1.1.1.363). Catalysed by glucose-6-phosphate 1-dehydrogenase: ID554_24660, ID554_26705.
2. D-Glucono-1,5-lactone 6-phosphate => 6-Phospho-D-gluconate. D-Glucono-1,5-lactone 6-phosphate + H2O <=> 6-Phospho-D-gluconate (R02035, EC 3.1.1.31). Catalysed by 6-phosphogluconolactonase: pgl (ID554_24650); 6-phosphogluconolactonase: ID554_20980.
3. 6-Phospho-D-gluconate => D-Ribulose 5-phosphate. 6-Phospho-D-gluconate + NADP+ <=> D-Ribulose 5-phosphate + CO2 + NADPH + H+ (R01528, EC 1.1.1.44). Catalysed by 6-phosphogluconate dehydrogenase: gnd (ID554_13805), gndA (ID554_22130). Alternatively: 6-Phospho-D-gluconate + NAD+ <=> D-Ribulose 5-phosphate + CO2 + NADH + H+ (R10221, EC 1.1.1.343). Catalysed by 6-phosphogluconate dehydrogenase: gnd, gndA.
4. D-Ribulose 5-phosphate <=> D-Xylulose 5-phosphate (R01529, EC 5.1.3.1). Catalysed by ribulose-phosphate 3-epimerase: rpe (ID554_02010).
5. From the product of step 3: D-Ribulose 5-phosphate <=> D-Ribose 5-phosphate. D-Ribose 5-phosphate <=> D-Ribulose 5-phosphate (R01056, EC 5.3.1.6). Catalysed by ribose 5-phosphate isomerase B: ID554_21720.
6. D-Ribose 5-phosphate + D-Xylulose 5-phosphate <=> Sedoheptulose 7-phosphate + D-Glyceraldehyde 3-phosphate. Sedoheptulose 7-phosphate + D-Glyceraldehyde 3-phosphate <=> D-Ribose 5-phosphate + D-Xylulose 5-phosphate (R01641, EC 2.2.1.1). Catalysed by transketolase: ID554_24675.
7. Sedoheptulose 7-phosphate + D-Glyceraldehyde 3-phosphate <=> D-Erythrose 4-phosphate + D-Fructose 6-phosphate (R08575, EC 2.2.1.2). Catalysed by transaldolase: tal (ID554_24670).
8. D-Erythrose 4-phosphate + D-Xylulose 5-phosphate <=> D-Fructose 6-phosphate + D-Glyceraldehyde 3-phosphate. D-Fructose 6-phosphate + D-Glyceraldehyde 3-phosphate <=> D-Erythrose 4-phosphate + D-Xylulose 5-phosphate (R01067, EC 2.2.1.1). Catalysed by transketolase: ID554_24675.
9. D-Fructose 6-phosphate <=> alpha-D-Glucose 6-phosphate. alpha-D-Glucose 6-phosphate <=> D-Fructose 6-phosphate (R13199, EC 5.3.1.9). Catalysed by glucose-6-phosphate isomerase: ID554_24665, pgi (ID554_26700); glucose/mannose-6-phosphate isomerase: ID554_07940.
10. alpha-D-Glucose 6-phosphate <=> beta-D-Glucose 6-phosphate (R02739, EC 5.3.1.9). Catalysed by glucose-6-phosphate isomerase: ID554_24665, pgi; glucose/mannose-6-phosphate isomerase: ID554_07940.

Reaction sequence 2
1. alpha-D-Glucose => alpha-D-Glucose 6-phosphate. ATP + alpha-D-Glucose <=> ADP + alpha-D-Glucose 6-phosphate (R01786, EC 2.7.1.2). Catalysed by glucokinase: ID554_05225, ID554_17695, ID554_23605. Alternatively: Polyphosphate + alpha-D-Glucose <=> Polyphosphate + alpha-D-Glucose 6-phosphate (R02189, EC 2.7.1.63). Catalysed by polyphosphate glucokinase: ID554_18550.
2. alpha-D-Glucose 6-phosphate <=> D-Fructose 6-phosphate. Reaction R13199 (ID554_24665, pgi, ID554_07940), as in step 9 of reaction sequence 1.
3. D-Fructose 6-phosphate => D-Fructose 1,6-bisphosphate. ATP + D-Fructose 6-phosphate <=> ADP + D-Fructose 1,6-bisphosphate (R00756, EC 2.7.1.11). Catalysed by ATP-dependent phosphofructokinase / diphosphate-dependent phosphofructokinase: ID554_23660.
4. D-Fructose 1,6-bisphosphate <=> Glycerone phosphate + D-Glyceraldehyde 3-phosphate (R01068, EC 4.1.2.13). Catalysed by fructose-bisphosphate aldolase, class II: fbaA (ID554_14580).
5. Glycerone phosphate <=> D-Glyceraldehyde 3-phosphate. D-Glyceraldehyde 3-phosphate <=> Glycerone phosphate (R01015, EC 5.3.1.1). Catalysed by triosephosphate isomerase (TIM): ID554_24635.
6. D-Glyceraldehyde 3-phosphate <=> 3-Phospho-D-glyceroyl phosphate. D-Glyceraldehyde 3-phosphate + Orthophosphate + NAD+ <=> 3-Phospho-D-glyceroyl phosphate + NADH + H+ (R01061, EC 1.2.1.12). Catalysed by glyceraldehyde 3-phosphate dehydrogenase (phosphorylating): gap (ID554_24625).
7. 3-Phospho-D-glyceroyl phosphate <=> 3-Phospho-D-glycerate. ATP + 3-Phospho-D-glycerate <=> ADP + 3-Phospho-D-glyceroyl phosphate (R01512, EC 2.7.2.3). Catalysed by phosphoglycerate kinase: ID554_24630.
8. 3-Phospho-D-glycerate <=> 2-Phospho-D-glycerate. 2-Phospho-D-glycerate <=> 3-Phospho-D-glycerate (R01518, EC 5.4.2.11). Catalysed by 2,3-bisphosphoglycerate-dependent phosphoglycerate mutase: ID554_18360; 2,3-bisphosphoglycerate-dependent phosphoglycerate mutase: ID554_09685.
9. 2-Phospho-D-glycerate <=> Phosphoenolpyruvate. 2-Phospho-D-glycerate <=> Phosphoenolpyruvate + H2O (R00658, EC 4.2.1.11). Catalysed by enolase 1/2/3: eno (ID554_08370).
10. Phosphoenolpyruvate => Pyruvate. ATP + Pyruvate <=> ADP + Phosphoenolpyruvate (R00200, EC 2.7.1.40). Catalysed by pyruvate kinase: pyk (ID554_24345).

Reaction sequence 3
1. Acetyl-CoA + Oxaloacetate <=> Citrate. Citrate + CoA <=> Acetyl-CoA + H2O + Oxaloacetate (R00351, EC 2.3.3.1). Catalysed by citrate synthase: ID554_00605, ID554_01210, ID554_10545.
2. Citrate => Isocitrate. Citrate <=> cis-Aconitate + H2O (R01325, EC 4.2.1.3). Catalysed by aconitate hydratase: ID554_24895. Then: Isocitrate <=> cis-Aconitate + H2O (R01900, EC 4.2.1.3). Catalysed by aconitate hydratase: ID554_24895. Alternatively: Citrate <=> Isocitrate (R01324, EC 4.2.1.3). Catalysed by aconitate hydratase: ID554_24895.
3. Isocitrate => 2-Oxoglutarate. Isocitrate + NADP+ <=> Oxalosuccinate + NADPH + H+ (R01899, EC 1.1.1.42). Catalysed by isocitrate dehydrogenase: ID554_19745. Then: Oxalosuccinate <=> 2-Oxoglutarate + CO2 (R00268, EC 1.1.1.42). Catalysed by isocitrate dehydrogenase: ID554_19745. Alternatively: Isocitrate + NADP+ <=> 2-Oxoglutarate + CO2 + NADPH + H+ (R00267, EC 1.1.1.42). Catalysed by isocitrate dehydrogenase: ID554_19745.
4. 2-Oxoglutarate + Enzyme N6-(lipoyl)lysine => [Dihydrolipoyllysine-residue succinyltransferase] S-succinyldihydrolipoyllysine. 2-Oxoglutarate + Thiamin diphosphate <=> 3-Carboxy-1-hydroxypropyl-ThPP + CO2 (R00621, EC 1.2.4.2). Catalysed by multifunctional 2-oxoglutarate metabolism enzyme: ID554_20380. Then: 3-Carboxy-1-hydroxypropyl-ThPP + Enzyme N6-(lipoyl)lysine <=> [Dihydrolipoyllysine-residue succinyltransferase] S-succinyldihydrolipoyllysine + Thiamin diphosphate (R03316, EC 1.2.4.2). Catalysed by multifunctional 2-oxoglutarate metabolism enzyme: ID554_20380. Alternatively: 2-Oxoglutarate + Enzyme N6-(lipoyl)lysine <=> [Dihydrolipoyllysine-residue succinyltransferase] S-succinyldihydrolipoyllysine + CO2 (R01700, EC 1.2.4.2). Catalysed by multifunctional 2-oxoglutarate metabolism enzyme: ID554_20380.
5. [Dihydrolipoyllysine-residue succinyltransferase] S-succinyldihydrolipoyllysine => Succinyl-CoA + Enzyme N6-(dihydrolipoyl)lysine. Succinyl-CoA + Enzyme N6-(dihydrolipoyl)lysine <=> CoA + [Dihydrolipoyllysine-residue succinyltransferase] S-succinyldihydrolipoyllysine (R02570, EC 2.3.1.61). Catalysed by multifunctional 2-oxoglutarate metabolism enzyme: ID554_20380.
6. Enzyme N6-(dihydrolipoyl)lysine => Enzyme N6-(lipoyl)lysine. Enzyme N6-(dihydrolipoyl)lysine + NAD+ <=> Enzyme N6-(lipoyl)lysine + NADH + H+ (R07618, EC 1.8.1.4). Catalysed by dihydrolipoyl dehydrogenase: lpdA (ID554_23360).
  Alternative to steps 4-5: 2-Oxoglutarate <=> Succinyl-CoA. 2 Reduced ferredoxin + Succinyl-CoA + CO2 + 2 H+ <=> 2 Oxidized ferredoxin + 2-Oxoglutarate + CoA (R01197, EC 1.2.7.11, 1.2.7.3). Catalysed by 2-oxoglutarate/2-oxoacid ferredoxin oxidoreductase subunit alpha: ID554_09450; 2-oxoglutarate/2-oxoacid ferredoxin oxidoreductase subunit beta: ID554_09455.
7. Succinyl-CoA <=> Succinate. ATP + Succinate + CoA <=> ADP + Orthophosphate + Succinyl-CoA (R00405, EC 6.2.1.5). Catalysed by succinyl-CoA synthetase alpha subunit: sucD (ID554_19700); succinyl-CoA synthetase beta subunit: sucC (ID554_19695).
8. Succinate <=> Fumarate. Quinone + Succinate <=> Hydroquinone + Fumarate (R02164, EC 1.3.5.1). Catalysed by succinate dehydrogenase flavoprotein subunit: ID554_02950, ID554_19925; succinate dehydrogenase iron-sulfur subunit: ID554_02955, ID554_19920; succinate dehydrogenase cytochrome b subunit: ID554_02945.
9. Fumarate <=> (S)-Malate. (S)-Malate <=> Fumarate + H2O (R01082, EC 4.2.1.2). Catalysed by fumarate hydratase, class I: ID554_17575; fumarate hydratase, class II: ID554_17590.
10. (S)-Malate <=> Oxaloacetate. (S)-Malate + NAD+ <=> Oxaloacetate + NADH + H+ (R00342, EC 1.1.1.37). Catalysed by malate dehydrogenase: ID554_19740.

Reaction sequence 4
1. D-Ribulose 5-phosphate + Formaldehyde <=> D-arabino-Hex-3-ulose 6-phosphate (R05338, EC 4.1.2.43). Catalysed by 3-hexulose-6-phosphate synthase: ID554_24760.
2. D-arabino-Hex-3-ulose 6-phosphate <=> D-Fructose 6-phosphate (R05339, EC 5.3.1.27). Catalysed by 6-phospho-3-hexuloisomerase: ID554_24755.
3. D-Fructose 6-phosphate => D-Fructose 1,6-bisphosphate. Reaction R00756 (ID554_23660), as in step 3 of reaction sequence 2.
4. D-Fructose 1,6-bisphosphate <=> D-Glyceraldehyde 3-phosphate. Reaction R01068 (fbaA), as in step 4 of reaction sequence 2.

Reaction sequence 5
1. Acetyl-CoA + Oxaloacetate <=> Citrate. Reaction R00351 (ID554_00605, ID554_01210, ID554_10545), as in step 1 of reaction sequence 3.
2. Citrate => cis-Aconitate. Reaction R01325 (ID554_24895), as in step 2 of reaction sequence 3.
3. cis-Aconitate => Isocitrate. Reaction R01900 (ID554_24895), as in step 2 of reaction sequence 3.
4. Isocitrate => Glyoxylate. Isocitrate <=> Succinate + Glyoxylate (R00479, EC 4.1.3.1). Catalysed by isocitrate/methylisocitrate lyase: aceA (ID554_26905).
5. Acetyl-CoA + Glyoxylate <=> (S)-Malate. (S)-Malate + CoA <=> Acetyl-CoA + H2O + Glyoxylate (R00472, EC 2.3.3.9). Catalysed by malate synthase: ID554_26910.
6. (S)-Malate <=> Oxaloacetate. Reaction R00342 (ID554_19740), as in step 10 of reaction sequence 3.

Reaction sequence 6
1. Glycine + Lipoylprotein <=> [Protein]-S8-aminomethyldihydrolipoyllysine + CO2 (R03425, EC 1.4.4.2). Catalysed by glycine cleavage system P protein (glycine dehydrogenase): gcvP (ID554_28690).
2. [Protein]-S8-aminomethyldihydrolipoyllysine + Tetrahydrofolate <=> Dihydrolipoylprotein + 5,10-Methylenetetrahydrofolate + Ammonia (R04125, EC 2.1.2.10). Catalysed by glycine cleavage system T protein (aminomethyltransferase): gcvT (ID554_23375).
3. Dihydrolipoylprotein => Lipoylprotein. Dihydrolipoylprotein + NAD+ <=> Lipoylprotein + NADH + H+ (R03815, EC 1.8.1.4). Catalysed by dihydrolipoyl dehydrogenase: lpdA.
4. From the substrate of step 2: Glycine + Tetrahydrofolate => Ammonia + 5,10-Methylenetetrahydrofolate. Glycine + Tetrahydrofolate + NAD+ <=> 5,10-Methylenetetrahydrofolate + Ammonia + CO2 + NADH + H+ (R01221, EC 1.4.1.27). Catalysed by glycine cleavage system P protein (glycine dehydrogenase): gcvP; dihydrolipoyl dehydrogenase: lpdA; glycine cleavage system T protein (aminomethyltransferase): gcvT; glycine cleavage system H protein: gcvH (ID554_28660).

Reaction sequence 7
1. Acetyl-CoA <=> Acetyl phosphate. Acetyl-CoA + Orthophosphate <=> CoA + Acetyl phosphate (R00230, EC 2.3.1.8). Catalysed by phosphate acetyltransferase: pta (ID554_20355).
2. Acetyl phosphate <=> Acetate. ATP + Acetate <=> ADP + Acetyl phosphate (R00315, EC 2.7.2.1). Catalysed by acetate kinase: ID554_20350.

Reaction sequence 8 (genes listed for only part of it)
1. CO2 + D-Ribulose 1,5-bisphosphate => 3-Phospho-D-glycerate. Reaction R00024. No gene is listed for this step.
2. 3-Phospho-D-glycerate <=> 3-Phospho-D-glyceroyl phosphate. Reaction R01512 (ID554_24630), as in step 7 of reaction sequence 2.
3. 3-Phospho-D-glyceroyl phosphate <=> D-Glyceraldehyde 3-phosphate. Reaction R01061 (gap), as in step 6 of reaction sequence 2.
4. D-Glyceraldehyde 3-phosphate <=> Glycerone phosphate. Reaction R01015 (ID554_24635), as in step 5 of reaction sequence 2.
5. D-Glyceraldehyde 3-phosphate + Glycerone phosphate <=> D-Fructose 1,6-bisphosphate. Reaction R01068 (fbaA), as in step 4 of reaction sequence 2.
6. D-Fructose 1,6-bisphosphate => D-Fructose 6-phosphate. D-Fructose 1,6-bisphosphate + H2O <=> D-Fructose 6-phosphate + Orthophosphate (R00762, EC 3.1.3.11). Catalysed by fructose-1,6-bisphosphatase II: glpX (ID554_08490).
7. D-Fructose 6-phosphate + D-Glyceraldehyde 3-phosphate <=> D-Erythrose 4-phosphate + D-Xylulose 5-phosphate. Reaction R01067 (ID554_24675), as in step 8 of reaction sequence 1.
8. D-Erythrose 4-phosphate + Glycerone phosphate => Sedoheptulose 1,7-bisphosphate. Sedoheptulose 1,7-bisphosphate <=> Glycerone phosphate + D-Erythrose 4-phosphate (R01829, EC 4.1.2.13). Catalysed by fructose-bisphosphate aldolase, class II: fbaA.
9. From the product of step 7: D-Erythrose 4-phosphate + D-Fructose 6-phosphate <=> Sedoheptulose 7-phosphate + D-Glyceraldehyde 3-phosphate. Reaction R08575 (tal), as in step 7 of reaction sequence 1.
10. From the product of step 8: Sedoheptulose 1,7-bisphosphate => Sedoheptulose 7-phosphate. Reaction R01845. No gene is listed for this step.
11. Sedoheptulose 7-phosphate + D-Glyceraldehyde 3-phosphate <=> D-Ribose 5-phosphate + D-Xylulose 5-phosphate. Reaction R01641 (ID554_24675), as in step 6 of reaction sequence 1.
12. D-Ribose 5-phosphate <=> D-Ribulose 5-phosphate. Reaction R01056 (ID554_21720), as in step 5 of reaction sequence 1.
13. From the product of step 11: D-Xylulose 5-phosphate <=> D-Ribulose 5-phosphate. Reaction R01529 (rpe), as in step 4 of reaction sequence 1.
14. D-Ribulose 5-phosphate => D-Ribulose 1,5-bisphosphate. Reaction R01523. No gene is listed for this step.

Reaction sequence 9 (genes listed for only part of it)
1. Acetyl-CoA <=> Pyruvate. 2 Reduced ferredoxin + Acetyl-CoA + CO2 + 2 H+ <=> 2 Oxidized ferredoxin + Pyruvate + CoA (R01196, EC 1.2.7.11). Catalysed by 2-oxoglutarate/2-oxoacid ferredoxin oxidoreductase subunit alpha: ID554_09450; 2-oxoglutarate/2-oxoacid ferredoxin oxidoreductase subunit beta: ID554_09455.
2. Pyruvate => Phosphoenolpyruvate. ATP + Pyruvate + Orthophosphate <=> AMP + Phosphoenolpyruvate + Diphosphate (R00206, EC 2.7.9.1). Catalysed by pyruvate, orthophosphate dikinase: ppdK (ID554_22255).
3. Phosphoenolpyruvate => Oxaloacetate. Orthophosphate + Oxaloacetate <=> H2O + Phosphoenolpyruvate + CO2 (R00345, EC 4.1.1.31). Catalysed by phosphoenolpyruvate carboxylase: ppc (ID554_08435).
4. Oxaloacetate <=> (S)-Malate. Reaction R00342 (ID554_19740), as in step 10 of reaction sequence 3.
5. (S)-Malate <=> Fumarate. Reaction R01082 (ID554_17575, ID554_17590), as in step 9 of reaction sequence 3.
6. Fumarate <=> Succinate. Reaction R02164 (ID554_02950, ID554_19925, ID554_02955, ID554_19920, ID554_02945), as in step 8 of reaction sequence 3.
7. Succinate <=> Succinyl-CoA. Reaction R00405 (sucD, sucC), as in step 7 of reaction sequence 3.
8. Succinyl-CoA <=> 2-Oxoglutarate. Reaction R01197 (ID554_09450, ID554_09455), as in the alternative to steps 4-5 of reaction sequence 3.
9. 2-Oxoglutarate <=> Isocitrate. Reaction R00267 (ID554_19745), as in step 3 of reaction sequence 3.
10. Isocitrate => cis-Aconitate. Reaction R01900 (ID554_24895), as in step 2 of reaction sequence 3.
11. cis-Aconitate => Citrate. Reaction R01325 (ID554_24895), as in step 2 of reaction sequence 3.
12. Citrate => (3S)-Citryl-CoA. Reaction R01322. No gene is listed for this step.
13. (3S)-Citryl-CoA => Oxaloacetate + Acetyl-CoA. Reaction R00354. No gene is listed for this step.

Reaction sequence 10 (genes listed for only part of it)
1. Glycine => L-Serine. 5,10-Methylenetetrahydrofolate + Glycine + H2O <=> Tetrahydrofolate + L-Serine (R00945, EC 2.1.2.1). Catalysed by glycine hydroxymethyltransferase: ID554_00660, ID554_20730, ID554_26490.
2. L-Serine => Hydroxypyruvate. Reaction R00588. No gene is listed for this step.
3. Hydroxypyruvate => D-Glycerate. D-Glycerate + NAD+ <=> Hydroxypyruvate + NADH + H+ (R01388, EC 1.1.1.29). Catalysed by glycerate dehydrogenase: ID554_00325.
4. D-Glycerate => 2-Phospho-D-glycerate. Reaction R08572. No gene is listed for this step.
5. 2-Phospho-D-glycerate <=> Phosphoenolpyruvate. Reaction R00658 (eno), as in step 9 of reaction sequence 2.
6. Phosphoenolpyruvate => Oxaloacetate. Reaction R00345 (ppc), as in step 3 of reaction sequence 9.
7. Oxaloacetate <=> (S)-Malate. Reaction R00342 (ID554_19740), as in step 10 of reaction sequence 3.
8. (S)-Malate => L-Malyl-CoA. Reaction R01256. No gene is listed for this step.
9. L-Malyl-CoA <=> Glyoxylate. Reaction R00473. No gene is listed for this step.
10. Glyoxylate => Glycine. Reaction R00588. No gene is listed for this step.

Reaction sequence 11 (genes listed for only part of it)
1. D-Gluconic acid => 2-Dehydro-3-deoxy-D-gluconate. Reaction R01538. No gene is listed for this step.
2. 2-Dehydro-3-deoxy-D-gluconate => 2-Dehydro-3-deoxy-6-phospho-D-gluconate. ATP + 2-Dehydro-3-deoxy-D-gluconate <=> ADP + 2-Dehydro-3-deoxy-6-phospho-D-gluconate (R01541, EC 2.7.1.45). Catalysed by 2-dehydro-3-deoxygluconokinase: ID554_26880, ID554_28365.
3. 2-Dehydro-3-deoxy-6-phospho-D-gluconate <=> D-Glyceraldehyde 3-phosphate + Pyruvate (R05605, EC 4.1.2.14). Catalysed by 2-dehydro-3-deoxyphosphogluconate aldolase / (4S)-4-hydroxy-2-oxoglutarate aldolase: eda (ID554_26875), ID554_28360.
4. D-Glyceraldehyde 3-phosphate <=> 3-Phospho-D-glyceroyl phosphate. Reaction R01061 (gap), as in step 6 of reaction sequence 2.
5. 3-Phospho-D-glyceroyl phosphate <=> 3-Phospho-D-glycerate. Reaction R01512 (ID554_24630), as in step 7 of reaction sequence 2.

Reaction sequence 12 (genes listed for only part of it)
1. 3-Phospho-D-glycerate => 3-Phosphonooxypyruvate. 3-Phospho-D-glycerate + NAD+ <=> 3-Phosphonooxypyruvate + NADH + H+ (R01513, EC 1.1.1.95). Catalysed by D-3-phosphoglycerate dehydrogenase / 2-oxoglutarate reductase: ID554_00330, ID554_05440.
2. 3-Phosphonooxypyruvate => O-Phospho-L-serine. O-Phospho-L-serine + 2-Oxoglutarate <=> 3-Phosphonooxypyruvate + L-Glutamate (R04173, EC 2.6.1.52). Catalysed by phosphoserine aminotransferase: ID554_10550.
3. O-Phospho-L-serine => L-Serine. Reaction R00582. No gene is listed for this step.

Further reactions
  Acetyl-CoA => Malonyl-CoA. ATP + Acetyl-CoA + HCO3- <=> ADP + Orthophosphate + Malonyl-CoA (R00742, EC 6.4.1.2). Catalysed by acetyl-CoA carboxylase, biotin carboxylase subunit: ID554_14000, ID554_26425; acetyl-CoA carboxylase biotin carboxyl carrier protein: ID554_20235; acetyl-CoA/propionyl-CoA/long-chain acyl-CoA carboxylase, biotin carboxylase, biotin carboxyl carrier protein: ID554_08655.
  Propanoyl-CoA => (S)-Methylmalonyl-CoA. ATP + Propanoyl-CoA + HCO3- <=> ADP + Orthophosphate + (S)-Methylmalonyl-CoA (R01859, EC 6.4.1.3). Catalysed by acetyl-CoA/propionyl-CoA/long-chain acyl-CoA carboxylase, biotin carboxylase, biotin carboxyl carrier protein: ID554_08655; propionyl-CoA/long-chain acyl-CoA carboxylase carboxyl transferase subunit: ID554_08575.
  (R)-Methylmalonyl-CoA <=> Succinyl-CoA (R00833, EC 5.4.99.2). Catalysed by methylmalonyl-CoA mutase, N-terminal domain: ID554_08730.
  4-Hydroxybutyryl-CoA <=> Crotonoyl-CoA. 4-Hydroxybutyryl-CoA <=> Crotonoyl-CoA + H2O (R10782, EC 4.2.1.120). Catalysed by 4-hydroxybutyryl-CoA dehydratase / vinylacetyl-CoA-Delta-isomerase: ID554_30515.
  Crotonoyl-CoA <=> (S)-3-Hydroxybutanoyl-CoA. (S)-3-Hydroxybutanoyl-CoA <=> Crotonoyl-CoA + H2O (R03026, EC 4.2.1.150). Catalysed by short-chain-enoyl-CoA hydratase: ID554_14810.
  Acetoacetyl-CoA <=> Acetyl-CoA. 2 Acetyl-CoA <=> CoA + Acetoacetyl-CoA (R00238, EC 2.3.1.9). Catalysed by acetyl-CoA C-acetyltransferase: ID554_08280, ID554_14695, ID554_20890, ID554_27910.
  Hydrogen peroxide => Oxygen. 2 Hydrogen peroxide <=> Oxygen + 2 H2O (R00009, EC 1.11.1.6). Catalysed by catalase: ID554_26970.
  (S)-Malate <=> Pyruvate. (S)-Malate + NAD+ <=> Pyruvate + CO2 + NADH + H+ (R00214, EC 1.1.1.38). Catalysed by malate dehydrogenase (oxaloacetate-decarboxylating): ID554_04305, ID554_20325.
  5,10-Methylenetetrahydromethanopterin => 5-Methyl-5,6,7,8-tetrahydromethanopterin. 5,10-Methylenetetrahydromethanopterin + Reduced coenzyme F420 <=> 5-Methyl-5,6,7,8-tetrahydromethanopterin + Coenzyme F420 (R04464, EC 1.5.98.2). Catalysed by 5,10-methylenetetrahydromethanopterin reductase: ID554_06825, ID554_07060, ID554_30065, ID554_30185.
  Acetate => Acetyl-CoA. ATP + Acetate + CoA <=> AMP + Diphosphate + Acetyl-CoA (R00235, EC 6.2.1.1). Catalysed by acetyl-CoA synthetase: acs (ID554_10985).
  10-Formyltetrahydrofolate => 5,10-Methenyltetrahydrofolate. 5,10-Methenyltetrahydrofolate + H2O <=> 10-Formyltetrahydrofolate + H+ (R01655, EC 3.5.4.9). Catalysed by methylenetetrahydrofolate dehydrogenase (NADP+) / methenyltetrahydrofolate cyclohydrolase: ID554_19735.
  5,10-Methenyltetrahydrofolate => 5,10-Methylenetetrahydrofolate. 5,10-Methylenetetrahydrofolate + NADP+ <=> 5,10-Methenyltetrahydrofolate + NADPH (R01220, EC 1.5.1.5). Catalysed by methylenetetrahydrofolate dehydrogenase (NADP+) / methenyltetrahydrofolate cyclohydrolase: ID554_19735.
  5,10-Methylenetetrahydrofolate => 5-Methyltetrahydrofolate. 5-Methyltetrahydrofolate + NAD+ <=> 5,10-Methylenetetrahydrofolate + NADH + H+ (R07168, EC 1.5.1.54). Catalysed by methylenetetrahydrofolate reductase (NADH): metF (ID554_23800).
  Propanoyl-CoA => Propenoyl-CoA. Propanoyl-CoA + Oxygen <=> Propenoyl-CoA + Hydrogen peroxide (R12356, EC 1.3.3.6). Catalysed by acyl-CoA oxidase: ID554_01965.
  3-Oxopropanoate => Acetyl-CoA. 3-Oxopropanoate + CoA + NAD+ <=> Acetyl-CoA + CO2 + NADH + H+ (R00705, EC 1.2.1.18, 1.2.1.27). Catalysed by malonate-semialdehyde dehydrogenase (acetylating) / methylmalonate-semialdehyde dehydrogenase: ID554_00565, ID554_00600, ID554_25235.
  3-Oxopropanoate => Acetyl-CoA. 3-Oxopropanoate + CoA + NADP+ <=> Acetyl-CoA + CO2 + NADPH + H+ (R00706, EC 1.2.1.18). Catalysed by malonate-semialdehyde dehydrogenase (acetylating) / methylmalonate-semialdehyde dehydrogenase: ID554_00565, ID554_00600, ID554_25235.
  O-Acetyl-L-serine + Hydrogen sulfide => L-Cysteine. O-Acetyl-L-serine + Hydrogen sulfide <=> L-Cysteine + Acetate (R00897, EC 2.5.1.47). Catalysed by cysteine synthase: ID554_11395.
  D-Ribose 5-phosphate <=> 5-Phospho-alpha-D-ribose 1-diphosphate. ATP + D-Ribose 5-phosphate <=> AMP + 5-Phospho-alpha-D-ribose 1-diphosphate (R01049, EC 2.7.6.1). Catalysed by ribose-phosphate pyrophosphokinase: ID554_08985.
  2-Methylcitrate => (Z)-But-2-ene-1,2,3-tricarboxylate. 2-Methylcitrate <=> (Z)-But-2-ene-1,2,3-tricarboxylate + H2O (R04424, EC 4.2.1.79). Catalysed by 2-methylcitrate dehydratase: ID554_00615.
  Pyruvate => Acetyl-CoA. Pyruvate + CoA + NAD+ <=> Acetyl-CoA + CO2 + NADH + H+ (R00209, EC 1.2.1.104). Catalysed by pyruvate dehydrogenase E1 component: aceE (ID554_23045); dihydrolipoyl dehydrogenase: lpdA; pyruvate dehydrogenase E2 component (dihydrolipoyllysine-residue acetyltransferase): sucB (ID554_23355).
  Butanoyl-CoA => Crotonoyl-CoA. Butanoyl-CoA + FAD <=> FADH2 + Crotonoyl-CoA (R01175, EC 1.3.3.6). Catalysed by acyl-CoA oxidase: ID554_01965.
  (S)-3-Hydroxybutanoyl-CoA <=> Acetoacetyl-CoA. (S)-3-Hydroxybutanoyl-CoA + NADP+ <=> Acetoacetyl-CoA + NADPH + H+ (R01976, EC 1.1.1.157). Catalysed by 3-hydroxybutyryl-CoA dehydrogenase: ID554_14805, ID554_20810, ID554_20855.
  2-Oxoglutarate => Succinyl-CoA. 2-Oxoglutarate + CoA + NAD+ <=> Succinyl-CoA + CO2 + NADH + H+ (R08549, EC 1.2.1.105). Catalysed by dihydrolipoyl dehydrogenase: lpdA; multifunctional 2-oxoglutarate metabolism enzyme: ID554_20380.
  alpha-D-Glucose 6-phosphate <=> beta-D-Fructose 6-phosphate (R02740, EC 5.3.1.9). Catalysed by glucose-6-phosphate isomerase: ID554_24665, pgi; glucose/mannose-6-phosphate isomerase: ID554_07940.
  L-Serine => Ammonia + Pyruvate. L-Serine <=> Pyruvate + Ammonia (R00220, EC 4.3.1.17, 4.3.1.19). Catalysed by L-serine dehydratase: ID554_10505; threonine dehydratase: ID554_08190.
  Formate => CO2. Formate + NAD+ <=> H+ + CO2 + NADH (R00519, EC 1.17.1.9). Catalysed by formate dehydrogenase major subunit: ID554_28560, ID554_28565; formate dehydrogenase iron-sulfur subunit: ID554_28570.
  D-Gluconic acid => 6-Phospho-D-gluconate. ATP + D-Gluconic acid <=> ADP + 6-Phospho-D-gluconate (R01737, EC 2.7.1.12). Catalysed by gluconokinase: ID554_28375; gluconokinase: ID554_25550.
  Formaldehyde => Formate. Formaldehyde + NAD+ + H2O <=> Formate + NADH + H+ (R00604, EC 1.2.1.46). Catalysed by glutathione-independent formaldehyde dehydrogenase: ID554_10660.
  D-Glucono-1,5-lactone => D-Gluconic acid. D-Glucono-1,5-lactone + H2O <=> D-Gluconic acid (R01519, EC 3.1.1.17). Catalysed by gluconolactonase: ID554_25190.

Other genes on the map
  prpB (ID554_00610): methylisocitrate lyase [K03417; EC 4.1.3.30]
  ID554_18730: glucose 1-dehydrogenase [K22969; EC 1.1.1.47]

The pathway described above: Carbon metabolism - Micromonospora craniellae
KEGG pathway mcra01200
Class: Pathway map

Carbon metabolism is the most basic aspect of life. This map presents an overall view of central carbon metabolism, where the number of carbons is shown for each compound denoted by a circle, excluding a cofactor (CoA, CoM, THF, or THMPT) that is replaced by an asterisk. The map contains carbon utilization pathways of glycolysis (map00010), pentose phosphate pathway (map00030), and citrate cycle (map00020), and six known carbon fixation pathways (map00710 and map00720) as well as some pathways of methane metabolism (map00680). The six carbon fixation pathways are: (1) reductive pentose phosphate cycle (Calvin cycle) in plants and cyanobacteria that perform oxygenic photosynthesis, (2) reductive citrate cycle in photosynthetic green sulfur bacteria and some chemolithoautotrophs, (3) 3-hydroxypropionate bi-cycle in photosynthetic green nonsulfur bacteria, two variants of 4-hydroxybutyrate pathways in Crenarchaeota called (4) hydroxypropionate-hydroxybutyrate cycle and (5) dicarboxylate-hydroxybutyrate cycle, and (6) reductive acetyl-CoA pathway in methanogenic bacteria.

Modules complete in this genome
  Formaldehyde assimilation, ribulose monophosphate pathway (M00345)
  Citrate cycle, first carbon oxidation, oxaloacetate => 2-oxoglutarate (M00010)
  Citrate cycle, second carbon oxidation, 2-oxoglutarate => oxaloacetate (M00011)
  Glyoxylate cycle (M00012)
  Glycolysis, core module involving three-carbon compounds (M00002)
  Pentose phosphate pathway (Pentose phosphate cycle) (M00004)
  PRPP biosynthesis, ribose-5P => PRPP (M00005)
  Pentose phosphate pathway, oxidative phase, glucose-6P => ribulose-5P (M00006)
  Glycolysis (Embden-Meyerhof pathway), glucose => pyruvate (M00001)
  Pentose phosphate pathway, non-oxidative phase, fructose-6P => ribose-5P (M00007)
  Citrate cycle (TCA cycle, Krebs cycle) (M00009)
  Glycine cleavage system (M00621)
  Phosphate acetyltransferase-acetate kinase pathway, acetyl-CoA => acetate (M00579)
  CAM (Crassulacean acid metabolism), dark (M00168)
  Pyruvate oxidation, pyruvate => acetyl-CoA (M00307)
  Methylcitrate cycle (M00982)
